One subsystem of sboModelWorkspacePreProteins (franciscozorrilla/Chalmers-iGEM2018), a genome-scale metabolic model of an organism or community that the file does not name: 115 reactions and 26 genes.

1. acyl-CoA:sterol acyltransferase (oleoyl-CoA:episterol), ER membrane, EC 2.3.1.26
   oleoyl-CoA + episterol <=> CoA + episteryl oleate  (endoplasmic reticulum membrane)
   Genes: KQC41335.1 or KQC45231.1
   Note: Reaction included by getModelFromHomology

2. acyl-CoA:sterol acyltransferase (oleoyl-CoA:ergosterol), ER membrane, EC 2.3.1.26
   oleoyl-CoA + ergosterol <=> CoA + ergosteryl oleate  (endoplasmic reticulum membrane)
   Genes: KQC41335.1 or KQC45231.1
   Note: Reaction included by getModelFromHomology

3. acyl-CoA:sterol acyltransferase (oleoyl-CoA:fecosterol), ER membrane, EC 2.3.1.26
   oleoyl-CoA + fecosterol <=> CoA + fecosteryl oleate  (endoplasmic reticulum membrane)
   Genes: KQC41335.1 or KQC45231.1
   Note: Reaction included by getModelFromHomology

4. acyl-CoA:sterol acyltransferase (oleoyl-CoA:lanosterol), ER membrane, EC 2.3.1.26
   oleoyl-CoA + lanosterol <=> CoA + lanosteryl oleate  (endoplasmic reticulum membrane)
   Genes: KQC41335.1 or KQC45231.1
   Note: Reaction included by getModelFromHomology

5. acyl-CoA:sterol acyltransferase (oleoyl-CoA:zymosterol), ER membrane, EC 2.3.1.26
   oleoyl-CoA + zymosterol <=> CoA + zymosteryl oleate  (endoplasmic reticulum membrane)
   Genes: KQC41335.1 or KQC45231.1
   Note: Reaction included by getModelFromHomology

6. acyl-CoA:sterol acyltransferase (palmitoleoyl-CoA:episterol), ER membrane, EC 2.3.1.26
   palmitoleoyl-CoA(4-) + episterol <=> CoA + episteryl palmitoleate  (endoplasmic reticulum membrane)
   Genes: KQC41335.1 or KQC45231.1
   Note: Reaction included by getModelFromHomology

7. acyl-CoA:sterol acyltransferase (palmitoleoyl-CoA:ergosterol), ER membrane, EC 2.3.1.26
   palmitoleoyl-CoA(4-) + ergosterol <=> CoA + ergosteryl palmitoleate  (endoplasmic reticulum membrane)
   Genes: KQC41335.1 or KQC45231.1
   Note: Reaction included by getModelFromHomology

8. acyl-CoA:sterol acyltransferase (palmitoleoyl-CoA:fecosterol), ER membrane, EC 2.3.1.26
   palmitoleoyl-CoA(4-) + fecosterol <=> CoA + fecosteryl palmitoleate  (endoplasmic reticulum membrane)
   Genes: KQC41335.1 or KQC45231.1
   Note: Reaction included by getModelFromHomology

9. acyl-CoA:sterol acyltransferase (palmitoleoyl-CoA:lanosterol), ER membrane, EC 2.3.1.26
   palmitoleoyl-CoA(4-) + lanosterol <=> CoA + lanosteryl palmitoleate  (endoplasmic reticulum membrane)
   Genes: KQC41335.1 or KQC45231.1
   Note: Reaction included by getModelFromHomology

10. acyl-CoA:sterol acyltransferase (palmitoleoyl-CoA:zymosterol), ER membrane, EC 2.3.1.26
   palmitoleoyl-CoA(4-) + zymosterol <=> CoA + zymosteryl palmitoleate  (endoplasmic reticulum membrane)
   Genes: KQC41335.1 or KQC45231.1
   Note: Reaction included by getModelFromHomology

11. C-s24 sterol reductase, EC 1.3.1.71
   ergosta-5,7,22,24(28)-tetraen-3beta-ol + H+ + NADPH => ergosterol + NADP(+)  (endoplasmic reticulum)
   Genes: KQC43889.1
   Note: Reaction included by getModelFromHomology

12. lanosterol synthase, EC 5.4.99.7
   (S)-2,3-epoxysqualene => lanosterol  (cytoplasm)
   Genes: KQC43501.1
   Note: Reaction included by getModelFromHomology

13. cytochrome P450 lanosterol 14-alpha-demethylase (NADP), EC 1.14.13.70, 1.6.2.4
   2 H+ + lanosterol + 3 NADPH + 3 oxygen => 4,4-dimethyl-5alpha-cholesta-8,14,24-trien-3beta-ol + formate + 4 H2O + 3 NADP(+)  (cytoplasm)
   Genes: KQC43566.1 and KQC43530.1
   Note: Reaction included by getModelFromHomology

14. C-14 sterol reductase, EC 1.3.1.70
   4,4-dimethyl-5alpha-cholesta-8,14,24-trien-3beta-ol + H+ + NADPH => 14-demethyllanosterol + NADP(+)  (cytoplasm)
   Genes: KQC41594.1
   Note: Reaction included by getModelFromHomology

15. C-4 sterol methyl oxidase (4,4-dimethylzymosterol), EC 1.14.13.72
   14-demethyllanosterol + 3 H+ + 3 NADPH + 3 oxygen => 4beta-methylzymosterol-4alpha-carboxylic acid + 4 H2O + 3 NADP(+)  (cytoplasm)
   Genes: KQC43825.1
   Note: Reaction included by getModelFromHomology

16. C-3 sterol dehydrogenase (4-methylzymosterol), EC 1.1.1.170
   4beta-methylzymosterol-4alpha-carboxylic acid + NAD => 3-dehydro-4-methylzymosterol + CO2 + H+ + NADH  (cytoplasm)
   Genes: KQC43879.1
   Note: Reaction included by getModelFromHomology

17. C-3 sterol keto reductase (4-methylzymosterol), EC 1.1.1.270
   3-dehydro-4-methylzymosterol + H+ + NADPH => 4alpha-methylzymosterol + NADP(+)  (cytoplasm)
   Genes: KQC42223.1
   Note: Reaction included by getModelFromHomology

18. C-4 methyl sterol oxidase, EC 1.14.13.72
   4alpha-methylzymosterol + H+ + NADPH + oxygen => H2O + NADP(+) + zymosterol intermediate 1a  (cytoplasm)
   Genes: KQC43825.1
   Note: Reaction included by getModelFromHomology

19. C-3 sterol dehydrogenase, EC 1.1.1.170
   NADP(+) + zymosterol intermediate 1c => CO2 + H+ + NADPH + zymosterol intermediate 2  (cytoplasm)
   Genes: KQC43879.1
   Note: Reaction included by getModelFromHomology

20. C-3 sterol keto reductase (zymosterol), EC 1.1.1.270
   H+ + NADPH + zymosterol intermediate 2 => NADP(+) + zymosterol  (cytoplasm)
   Genes: KQC42223.1
   Note: Reaction included by getModelFromHomology

21. S-adenosyl-methionine delta-24-sterol-c-methyltransferase, EC 2.1.1.41
   S-adenosyl-L-methionine + zymosterol => fecosterol + H+ + S-adenosyl-L-homocysteine  (cytoplasm)
   Genes: KQC41761.1
   Note: Reaction included by getModelFromHomology

22. C-8 sterol isomerase, EC 5.-.-.-
   fecosterol => episterol  (cytoplasm)
   Genes: KQC41952.1
   Note: Reaction included by getModelFromHomology

23. C-5 sterol desaturase, EC 1.14.19.20
   episterol + H+ + NADPH + oxygen => ergosta-5,7,24(28)-trien-3beta-ol + 2 H2O + NADP(+)  (cytoplasm)
   Genes: KQC42180.1
   Note: Reaction included by getModelFromHomology

24. C-22 sterol desaturase (NADP), EC 1.14.19.41
   ergosta-5,7,24(28)-trien-3beta-ol + H+ + NADPH + oxygen => ergosta-5,7,22,24(28)-tetraen-3beta-ol + 2 H2O + NADP(+)  (cytoplasm)
   Genes: KQC41780.1
   Note: Reaction included by getModelFromHomology

25. C-4 methyl sterol oxidase, EC 1.14.13.72
   H+ + NADPH + oxygen + zymosterol intermediate 1a => 2 H2O + NADP(+) + zymosterol intermediate 1b  (cytoplasm)
   Genes: KQC43825.1
   Note: Reaction included by getModelFromHomology

26. C-4 methyl sterol oxidase, EC 1.14.13.72
   H+ + NADPH + oxygen + zymosterol intermediate 1b => H2O + NADP(+) + zymosterol intermediate 1c  (cytoplasm)
   Genes: KQC43825.1
   Note: Reaction included by getModelFromHomology

27. squalene epoxidase (NAD), EC 1.14.14.17
   H+ + NADH + oxygen + squalene => (S)-2,3-epoxysqualene + H2O + NAD  (endoplasmic reticulum)
   Genes: KQC43721.1
   Note: Reaction included by getModelFromHomology

28. squalene epoxidase (NADP), EC 1.14.14.17
   H+ + NADPH + oxygen + squalene => (S)-2,3-epoxysqualene + H2O + NADP(+)  (endoplasmic reticulum)
   Genes: KQC43721.1
   Note: Reaction included by getModelFromHomology

29. squalene synthase, EC 2.5.1.21
   2 farnesyl diphosphate + H+ + NADPH => 2 diphosphate + NADP(+) + squalene  (cytoplasm)
   Genes: KQC43388.1
   Note: Reaction included by getModelFromHomology

30. 1-acyl-sn-glycerol-3-phosphate acyltransferase (1-16:0, 2-18:1), lipid particle, EC 2.3.1.51, 3.1.1.3
   oleoyl-CoA + 1-acyl-sn-glycerol 3-phosphate (16:0) => CoA + phosphatidate (1-16:0, 2-18:1)  (lipid particle)
   Genes: KQC41069.1 or KQC42546.1 or KQC45008.1
   Note: Reaction included by getModelFromHomology

31. 1-acyl-sn-glycerol-3-phosphate acyltransferase (1-16:1, 2-18:1), lipid particle, EC 2.3.1.51, 3.1.1.3
   oleoyl-CoA + 1-acyl-sn-glycerol 3-phosphate (16:1) => CoA + phosphatidate (1-16:1, 2-18:1)  (lipid particle)
   Genes: KQC41069.1 or KQC42546.1 or KQC45008.1
   Note: Reaction included by getModelFromHomology

32. 1-acyl-sn-glycerol-3-phosphate acyltransferase (1-18:0, 2-18:1), lipid particle, EC 2.3.1.51, 3.1.1.3
   oleoyl-CoA + 1-acyl-sn-glycerol 3-phosphate (18:0) => CoA + phosphatidate (1-18:0, 2-18:1)  (lipid particle)
   Genes: KQC41069.1 or KQC42546.1 or KQC45008.1
   Note: Reaction included by getModelFromHomology

33. 1-acyl-sn-glycerol-3-phosphate acyltransferase (1-18:1, 2-18:1), lipid particle, EC 2.3.1.51, 3.1.1.3
   oleoyl-CoA + 1-acyl-sn-glycerol 3-phosphate (18:1) => CoA + phosphatidate (1-18:1, 2-18:1)  (lipid particle)
   Genes: KQC41069.1 or KQC42546.1 or KQC45008.1
   Note: Reaction included by getModelFromHomology

34. diacylglycerol acyltransferase (1-16:0, 2-16:1, 3-16:0), ER membrane, EC 2.3.1.20, 2.3.1.22, 2.3.1.26
   palmitoyl-CoA + diglyceride (1-16:0, 2-16:1) => CoA + triglyceride (1-16:0, 2-16:1, 3-16:0)  (endoplasmic reticulum membrane)
   Genes: KQC40924.1 or KQC41335.1 or KQC45231.1
   Note: Reaction included by getModelFromHomology

35. diacylglycerol acyltransferase (1-16:0, 2-18:1, 3-16:0), ER membrane, EC 2.3.1.20, 2.3.1.22, 2.3.1.26
   palmitoyl-CoA + diglyceride (1-16:0, 2-18:1) => CoA + triglyceride (1-16:0, 2-18:1, 3-16:0)  (endoplasmic reticulum membrane)
   Genes: KQC40924.1 or KQC41335.1 or KQC45231.1
   Note: Reaction included by getModelFromHomology

36. diacylglycerol acyltransferase (1-16:1, 2-16:1, 3-16:0), ER membrane, EC 2.3.1.20, 2.3.1.22, 2.3.1.26
   palmitoyl-CoA + diglyceride (1-16:1, 2-16:1) => CoA + triglyceride (1-16:1, 2-16:1, 3-16:0)  (endoplasmic reticulum membrane)
   Genes: KQC40924.1 or KQC41335.1 or KQC45231.1
   Note: Reaction included by getModelFromHomology

37. diacylglycerol acyltransferase (1-16:1, 2-18:1, 3-16:0), ER membrane, EC 2.3.1.20, 2.3.1.22, 2.3.1.26
   palmitoyl-CoA + diglyceride (1-16:1, 2-18:1) => CoA + triglyceride (1-16:1, 2-18:1, 3-16:0)  (endoplasmic reticulum membrane)
   Genes: KQC40924.1 or KQC41335.1 or KQC45231.1
   Note: Reaction included by getModelFromHomology

38. diacylglycerol acyltransferase (1-18:0, 2-16:1, 3-16:0), ER membrane, EC 2.3.1.20, 2.3.1.22, 2.3.1.26
   palmitoyl-CoA + diglyceride (1-18:0, 2-16:1) => CoA + triglyceride (1-18:0, 2-16:1, 3-16:0)  (endoplasmic reticulum membrane)
   Genes: KQC40924.1 or KQC41335.1 or KQC45231.1
   Note: Reaction included by getModelFromHomology

39. diacylglycerol acyltransferase (1-18:0, 2-18:1, 3-16:0), ER membrane, EC 2.3.1.20, 2.3.1.22, 2.3.1.26
   palmitoyl-CoA + diglyceride (1-18:0, 2-18:1) => CoA + triglyceride (1-18:0, 2-18:1, 3-16:0)  (endoplasmic reticulum membrane)
   Genes: KQC40924.1 or KQC41335.1 or KQC45231.1
   Note: Reaction included by getModelFromHomology

40. diacylglycerol acyltransferase (1-18:1, 2-16:1, 3-16:0), ER membrane, EC 2.3.1.20, 2.3.1.22, 2.3.1.26
   palmitoyl-CoA + diglyceride (1-18:1, 2-16:1) => CoA + triglyceride (1-18:1, 2-16:1, 3-16:0)  (endoplasmic reticulum membrane)
   Genes: KQC40924.1 or KQC41335.1 or KQC45231.1
   Note: Reaction included by getModelFromHomology

41. diacylglycerol acyltransferase (1-18:1, 2-18:1, 3-16:0), ER membrane, EC 2.3.1.20, 2.3.1.22, 2.3.1.26
   palmitoyl-CoA + diglyceride (1-18:1, 2-18:1) => CoA + triglyceride (1-18:1, 2-18:1, 3-16:0)  (endoplasmic reticulum membrane)
   Genes: KQC40924.1 or KQC41335.1 or KQC45231.1
   Note: Reaction included by getModelFromHomology

42. diacylglycerol acyltransferase (1-16:0, 2-16:1, 3-16:1), ER membrane, EC 2.3.1.20, 2.3.1.22, 2.3.1.26
   palmitoleoyl-CoA(4-) + diglyceride (1-16:0, 2-16:1) => CoA + triglyceride (1-16:0, 2-16:1, 3-16:1)  (endoplasmic reticulum membrane)
   Genes: KQC40924.1 or KQC41335.1 or KQC45231.1
   Note: Reaction included by getModelFromHomology

43. diacylglycerol acyltransferase (1-16:0, 2-18:1, 3-16:1), ER membrane, EC 2.3.1.20, 2.3.1.22, 2.3.1.26
   palmitoleoyl-CoA(4-) + diglyceride (1-16:0, 2-18:1) => CoA + triglyceride (1-16:0, 2-18:1, 3-16:1)  (endoplasmic reticulum membrane)
   Genes: KQC40924.1 or KQC41335.1 or KQC45231.1
   Note: Reaction included by getModelFromHomology

44. diacylglycerol acyltransferase (1-16:1, 2-16:1, 3-16:1), ER membrane, EC 2.3.1.20, 2.3.1.22, 2.3.1.26
   palmitoleoyl-CoA(4-) + diglyceride (1-16:1, 2-16:1) => CoA + triglyceride (1-16:1, 2-16:1, 3-16:1)  (endoplasmic reticulum membrane)
   Genes: KQC40924.1 or KQC41335.1 or KQC45231.1
   Note: Reaction included by getModelFromHomology

45. diacylglycerol acyltransferase (1-16:1, 2-18:1, 3-16:1), ER membrane, EC 2.3.1.20, 2.3.1.22, 2.3.1.26
   palmitoleoyl-CoA(4-) + diglyceride (1-16:1, 2-18:1) => CoA + triglyceride (1-16:1, 2-18:1, 3-16:1)  (endoplasmic reticulum membrane)
   Genes: KQC40924.1 or KQC41335.1 or KQC45231.1
   Note: Reaction included by getModelFromHomology

46. diacylglycerol acyltransferase (1-18:0, 2-16:1, 3-16:1), ER membrane, EC 2.3.1.20, 2.3.1.22, 2.3.1.26
   palmitoleoyl-CoA(4-) + diglyceride (1-18:0, 2-16:1) => CoA + triglyceride (1-18:0, 2-16:1, 3-16:1)  (endoplasmic reticulum membrane)
   Genes: KQC40924.1 or KQC41335.1 or KQC45231.1
   Note: Reaction included by getModelFromHomology

47. diacylglycerol acyltransferase (1-18:0, 2-18:1, 3-16:1), ER membrane, EC 2.3.1.20, 2.3.1.22, 2.3.1.26
   palmitoleoyl-CoA(4-) + diglyceride (1-18:0, 2-18:1) => CoA + triglyceride (1-18:0, 2-18:1, 3-16:1)  (endoplasmic reticulum membrane)
   Genes: KQC40924.1 or KQC41335.1 or KQC45231.1
   Note: Reaction included by getModelFromHomology

48. diacylglycerol acyltransferase (1-18:1, 2-16:1, 3-16:1), ER membrane, EC 2.3.1.20, 2.3.1.22, 2.3.1.26
   palmitoleoyl-CoA(4-) + diglyceride (1-18:1, 2-16:1) => CoA + triglyceride (1-18:1, 2-16:1, 3-16:1)  (endoplasmic reticulum membrane)
   Genes: KQC40924.1 or KQC41335.1 or KQC45231.1
   Note: Reaction included by getModelFromHomology

49. diacylglycerol acyltransferase (1-18:1, 2-18:1, 3-16:1), ER membrane, EC 2.3.1.20, 2.3.1.22, 2.3.1.26
   palmitoleoyl-CoA(4-) + diglyceride (1-18:1, 2-18:1) => CoA + triglyceride (1-18:1, 2-18:1, 3-16:1)  (endoplasmic reticulum membrane)
   Genes: KQC40924.1 or KQC41335.1 or KQC45231.1
   Note: Reaction included by getModelFromHomology

50. diacylglycerol acyltransferase (1-16:0, 2-16:1, 3-18:0), ER membrane, EC 2.3.1.20, 2.3.1.22, 2.3.1.26
   stearoyl-CoA + diglyceride (1-16:0, 2-16:1) => CoA + triglyceride (1-16:0, 2-16:1, 3-18:0)  (endoplasmic reticulum membrane)
   Genes: KQC40924.1 or KQC41335.1 or KQC45231.1
   Note: Reaction included by getModelFromHomology

51. diacylglycerol acyltransferase (1-16:0, 2-18:1, 3-18:0), ER membrane, EC 2.3.1.20, 2.3.1.22, 2.3.1.26
   stearoyl-CoA + diglyceride (1-16:0, 2-18:1) => CoA + triglyceride (1-16:0, 2-18:1, 3-18:0)  (endoplasmic reticulum membrane)
   Genes: KQC40924.1 or KQC41335.1 or KQC45231.1
   Note: Reaction included by getModelFromHomology

52. diacylglycerol acyltransferase (1-16:1, 2-16:1, 3-18:0), ER membrane, EC 2.3.1.20, 2.3.1.22, 2.3.1.26
   stearoyl-CoA + diglyceride (1-16:1, 2-16:1) => CoA + triglyceride (1-16:1, 2-16:1, 3-18:0)  (endoplasmic reticulum membrane)
   Genes: KQC40924.1 or KQC41335.1 or KQC45231.1
   Note: Reaction included by getModelFromHomology

53. diacylglycerol acyltransferase (1-16:1, 2-18:1, 3-18:0), ER membrane, EC 2.3.1.20, 2.3.1.22, 2.3.1.26
   stearoyl-CoA + diglyceride (1-16:1, 2-18:1) => CoA + triglyceride (1-16:1, 2-18:1, 3-18:0)  (endoplasmic reticulum membrane)
   Genes: KQC40924.1 or KQC41335.1 or KQC45231.1
   Note: Reaction included by getModelFromHomology

54. diacylglycerol acyltransferase (1-18:0, 2-16:1, 3-18:0), ER membrane, EC 2.3.1.20, 2.3.1.22, 2.3.1.26
   stearoyl-CoA + diglyceride (1-18:0, 2-16:1) => CoA + triglyceride (1-18:0, 2-16:1, 3-18:0)  (endoplasmic reticulum membrane)
   Genes: KQC40924.1 or KQC41335.1 or KQC45231.1
   Note: Reaction included by getModelFromHomology

55. diacylglycerol acyltransferase (1-18:0, 2-18:1, 3-18:0), ER membrane, EC 2.3.1.20, 2.3.1.22, 2.3.1.26
   stearoyl-CoA + diglyceride (1-18:0, 2-18:1) => CoA + triglyceride (1-18:0, 2-18:1, 3-18:0)  (endoplasmic reticulum membrane)
   Genes: KQC40924.1 or KQC41335.1 or KQC45231.1
   Note: Reaction included by getModelFromHomology

56. diacylglycerol acyltransferase (1-18:1, 2-16:1, 3-18:0), ER membrane, EC 2.3.1.20, 2.3.1.22, 2.3.1.26
   stearoyl-CoA + diglyceride (1-18:1, 2-16:1) => CoA + triglyceride (1-18:1, 2-16:1, 3-18:0)  (endoplasmic reticulum membrane)
   Genes: KQC40924.1 or KQC41335.1 or KQC45231.1
   Note: Reaction included by getModelFromHomology

57. diacylglycerol acyltransferase (1-18:1, 2-18:1, 3-18:0), ER membrane, EC 2.3.1.20, 2.3.1.22, 2.3.1.26
   stearoyl-CoA + diglyceride (1-18:1, 2-18:1) => CoA + triglyceride (1-18:1, 2-18:1, 3-18:0)  (endoplasmic reticulum membrane)
   Genes: KQC40924.1 or KQC41335.1 or KQC45231.1
   Note: Reaction included by getModelFromHomology

58. diacylglycerol acyltransferase (1-16:0, 2-16:1, 3-18:1), ER membrane, EC 2.3.1.20, 2.3.1.22, 2.3.1.26
   oleoyl-CoA + diglyceride (1-16:0, 2-16:1) => CoA + triglyceride (1-16:0, 2-16:1, 3-18:1)  (endoplasmic reticulum membrane)
   Genes: KQC40924.1 or KQC41335.1 or KQC45231.1
   Note: Reaction included by getModelFromHomology

59. diacylglycerol acyltransferase (1-16:0, 2-18:1, 3-18:1), ER membrane, EC 2.3.1.20, 2.3.1.22, 2.3.1.26
   oleoyl-CoA + diglyceride (1-16:0, 2-18:1) => CoA + triglyceride (1-16:0, 2-18:1, 3-18:1)  (endoplasmic reticulum membrane)
   Genes: KQC40924.1 or KQC41335.1 or KQC45231.1
   Note: Reaction included by getModelFromHomology

60. diacylglycerol acyltransferase (1-16:1, 2-16:1, 3-18:1), ER membrane, EC 2.3.1.20, 2.3.1.22, 2.3.1.26
   oleoyl-CoA + diglyceride (1-16:1, 2-16:1) => CoA + triglyceride (1-16:1, 2-16:1, 3-18:1)  (endoplasmic reticulum membrane)
   Genes: KQC40924.1 or KQC41335.1 or KQC45231.1
   Note: Reaction included by getModelFromHomology

61. diacylglycerol acyltransferase (1-16:1, 2-18:1, 3-18:1), ER membrane, EC 2.3.1.20, 2.3.1.22, 2.3.1.26
   oleoyl-CoA + diglyceride (1-16:1, 2-18:1) => CoA + triglyceride (1-16:1, 2-18:1, 3-18:1)  (endoplasmic reticulum membrane)
   Genes: KQC40924.1 or KQC41335.1 or KQC45231.1
   Note: Reaction included by getModelFromHomology

62. diacylglycerol acyltransferase (1-18:0, 2-16:1, 3-18:1), ER membrane, EC 2.3.1.20, 2.3.1.22, 2.3.1.26
   oleoyl-CoA + diglyceride (1-18:0, 2-16:1) => CoA + triglyceride (1-18:0, 2-16:1, 3-18:1)  (endoplasmic reticulum membrane)
   Genes: KQC40924.1 or KQC41335.1 or KQC45231.1
   Note: Reaction included by getModelFromHomology

63. diacylglycerol acyltransferase (1-18:0, 2-18:1, 3-18:1), ER membrane, EC 2.3.1.20, 2.3.1.22, 2.3.1.26
   oleoyl-CoA + diglyceride (1-18:0, 2-18:1) => CoA + triglyceride (1-18:0, 2-18:1, 3-18:1)  (endoplasmic reticulum membrane)
   Genes: KQC40924.1 or KQC41335.1 or KQC45231.1
   Note: Reaction included by getModelFromHomology

64. diacylglycerol acyltransferase (1-18:1, 2-16:1, 3-18:1), ER membrane, EC 2.3.1.20, 2.3.1.22, 2.3.1.26
   oleoyl-CoA + diglyceride (1-18:1, 2-16:1) => CoA + triglyceride (1-18:1, 2-16:1, 3-18:1)  (endoplasmic reticulum membrane)
   Genes: KQC40924.1 or KQC41335.1 or KQC45231.1
   Note: Reaction included by getModelFromHomology

65. diacylglycerol acyltransferase (1-18:1, 2-18:1, 3-18:1), ER membrane, EC 2.3.1.20, 2.3.1.22, 2.3.1.26
   oleoyl-CoA + diglyceride (1-18:1, 2-18:1) => CoA + triglyceride (1-18:1, 2-18:1, 3-18:1)  (endoplasmic reticulum membrane)
   Genes: KQC40924.1 or KQC41335.1 or KQC45231.1
   Note: Reaction included by getModelFromHomology

66. ergosteryl ester hydrolase (16:1), lipid particle, EC 3.1.1.13
   ergosteryl palmitoleate + H2O => ergosterol + H+ + palmitoleate  (lipid particle)
   Genes: KQC42118.1 or KQC42147.1 or KQC42754.1
   Note: Reaction included by getModelFromHomology

67. ergosteryl ester hydrolase (18:1), lipid particle, EC 3.1.1.13
   H2O + ergosteryl oleate => ergosterol + H+ + oleate  (lipid particle)
   Genes: KQC42118.1 or KQC42147.1 or KQC42754.1
   Note: Reaction included by getModelFromHomology

68. TAG lipase (1-16:0, 2-16:1, 3-16:0), lipid particle, EC 3.1.1.-, 3.1.1.3
   triglyceride (1-16:0, 2-16:1, 3-16:0) + H2O => H+ + palmitate + diglyceride (1-16:0, 2-16:1)  (lipid particle)
   Genes: KQC41069.1 or KQC42058.1 or KQC42546.1 or KQC45218.1 or KQC45605.1
   Note: Reaction included by getModelFromHomology

69. TAG lipase (1-16:0, 2-16:1, 3-16:1), lipid particle, EC 3.1.1.-, 3.1.1.3
   triglyceride (1-16:0, 2-16:1, 3-16:1) + H2O => H+ + palmitoleate + diglyceride (1-16:0, 2-16:1)  (lipid particle)
   Genes: KQC41069.1 or KQC42058.1 or KQC42546.1 or KQC45605.1
   Note: Reaction included by getModelFromHomology

70. TAG lipase (1-16:0, 2-16:1, 3-18:0), lipid particle, EC 3.1.1.-, 3.1.1.3
   triglyceride (1-16:0, 2-16:1, 3-18:0) + H2O => H+ + stearate + diglyceride (1-16:0, 2-16:1)  (lipid particle)
   Genes: KQC41069.1 or KQC42058.1 or KQC42546.1 or KQC45605.1
   Note: Reaction included by getModelFromHomology

71. TAG lipase (1-16:0, 2-16:1, 3-18:1), lipid particle, EC 3.1.1.-, 3.1.1.3
   triglyceride (1-16:0, 2-16:1, 3-18:1) + H2O => H+ + oleate + diglyceride (1-16:0, 2-16:1)  (lipid particle)
   Genes: KQC41069.1 or KQC42058.1 or KQC42546.1 or KQC45605.1
   Note: Reaction included by getModelFromHomology

72. TAG lipase (1-16:1, 2-16:1, 3-16:0), lipid particle, EC 3.1.1.-, 3.1.1.3
   triglyceride (1-16:1, 2-16:1, 3-16:0) + H2O => H+ + palmitate + diglyceride (1-16:1, 2-16:1)  (lipid particle)
   Genes: KQC41069.1 or KQC42058.1 or KQC42546.1 or KQC45605.1
   Note: Reaction included by getModelFromHomology

73. TAG lipase (1-16:1, 2-16:1, 3-16:1), lipid particle, EC 3.1.1.-, 3.1.1.3
   triglyceride (1-16:1, 2-16:1, 3-16:1) + H2O => H+ + palmitoleate + diglyceride (1-16:1, 2-16:1)  (lipid particle)
   Genes: KQC41069.1 or KQC42058.1 or KQC42546.1 or KQC45605.1
   Note: Reaction included by getModelFromHomology

74. TAG lipase (1-16:1, 2-16:1, 3-18:0), lipid particle, EC 3.1.1.-, 3.1.1.3
   triglyceride (1-16:1, 2-16:1, 3-18:0) + H2O => H+ + stearate + diglyceride (1-16:1, 2-16:1)  (lipid particle)
   Genes: KQC41069.1 or KQC42058.1 or KQC42546.1 or KQC45605.1
   Note: Reaction included by getModelFromHomology

75. TAG lipase (1-16:1, 2-16:1, 3-18:1), lipid particle, EC 3.1.1.-, 3.1.1.3
   triglyceride (1-16:1, 2-16:1, 3-18:1) + H2O => H+ + oleate + diglyceride (1-16:1, 2-16:1)  (lipid particle)
   Genes: KQC41069.1 or KQC42058.1 or KQC42546.1 or KQC45605.1
   Note: Reaction included by getModelFromHomology

76. TAG lipase (1-18:0, 2-16:1, 3-16:0), lipid particle, EC 3.1.1.-, 3.1.1.3
   triglyceride (1-18:0, 2-16:1, 3-16:0) + H2O => H+ + palmitate + diglyceride (1-18:0, 2-16:1)  (lipid particle)
   Genes: KQC41069.1 or KQC42058.1 or KQC42546.1 or KQC45605.1
   Note: Reaction included by getModelFromHomology

77. TAG lipase (1-18:0, 2-16:1, 3-16:1), lipid particle, EC 3.1.1.-, 3.1.1.3
   triglyceride (1-18:0, 2-16:1, 3-16:1) + H2O => H+ + palmitoleate + diglyceride (1-18:0, 2-16:1)  (lipid particle)
   Genes: KQC41069.1 or KQC42058.1 or KQC42546.1 or KQC45605.1
   Note: Reaction included by getModelFromHomology

78. TAG lipase (1-18:0, 2-16:1, 3-18:0), lipid particle, EC 3.1.1.-, 3.1.1.3
   triglyceride (1-18:0, 2-16:1, 3-18:0) + H2O => H+ + stearate + diglyceride (1-18:0, 2-16:1)  (lipid particle)
   Genes: KQC41069.1 or KQC42058.1 or KQC42546.1 or KQC45605.1
   Note: Reaction included by getModelFromHomology

79. TAG lipase (1-18:0, 2-16:1, 3-18:1), lipid particle, EC 3.1.1.-, 3.1.1.3
   triglyceride (1-18:0, 2-16:1, 3-18:1) + H2O => H+ + oleate + diglyceride (1-18:0, 2-16:1)  (lipid particle)
   Genes: KQC41069.1 or KQC42058.1 or KQC42546.1 or KQC45605.1
   Note: Reaction included by getModelFromHomology

80. TAG lipase (1-18:1, 2-16:1, 3-16:0), lipid particle, EC 3.1.1.-, 3.1.1.3
   triglyceride (1-18:1, 2-16:1, 3-16:0) + H2O => H+ + palmitate + diglyceride (1-18:1, 2-16:1)  (lipid particle)
   Genes: KQC41069.1 or KQC42058.1 or KQC42546.1 or KQC45605.1
   Note: Reaction included by getModelFromHomology

81. TAG lipase (1-18:1, 2-16:1, 3-16:1), lipid particle, EC 3.1.1.-, 3.1.1.3
   triglyceride (1-18:1, 2-16:1, 3-16:1) + H2O => H+ + palmitoleate + diglyceride (1-18:1, 2-16:1)  (lipid particle)
   Genes: KQC41069.1 or KQC42058.1 or KQC42546.1 or KQC45605.1
   Note: Reaction included by getModelFromHomology

82. TAG lipase (1-18:1, 2-16:1, 3-18:0), lipid particle, EC 3.1.1.-, 3.1.1.3
   triglyceride (1-18:1, 2-16:1, 3-18:0) + H2O => H+ + stearate + diglyceride (1-18:1, 2-16:1)  (lipid particle)
   Genes: KQC41069.1 or KQC42058.1 or KQC42546.1 or KQC45605.1
   Note: Reaction included by getModelFromHomology

83. TAG lipase (1-18:1, 2-16:1, 3-18:1), lipid particle, EC 3.1.1.-, 3.1.1.3
   triglyceride (1-18:1, 2-16:1, 3-18:1) + H2O => H+ + oleate + diglyceride (1-18:1, 2-16:1)  (lipid particle)
   Genes: KQC41069.1 or KQC42058.1 or KQC42546.1 or KQC45605.1
   Note: Reaction included by getModelFromHomology

84. TAG lipase (1-16:0, 2-18:1, 3-16:0), lipid particle, EC 3.1.1.-, 3.1.1.3
   triglyceride (1-16:0, 2-18:1, 3-16:0) + H2O => H+ + palmitate + diglyceride (1-16:0, 2-18:1)  (lipid particle)
   Genes: KQC41069.1 or KQC42058.1 or KQC42546.1 or KQC45605.1
   Note: Reaction included by getModelFromHomology

85. TAG lipase (1-16:0, 2-18:1, 3-16:1), lipid particle, EC 3.1.1.-, 3.1.1.3
   triglyceride (1-16:0, 2-18:1, 3-16:1) + H2O => H+ + palmitoleate + diglyceride (1-16:0, 2-18:1)  (lipid particle)
   Genes: KQC41069.1 or KQC42058.1 or KQC42546.1 or KQC45605.1
   Note: Reaction included by getModelFromHomology

86. TAG lipase (1-16:0, 2-18:1, 3-18:0), lipid particle, EC 3.1.1.-, 3.1.1.3
   triglyceride (1-16:0, 2-18:1, 3-18:0) + H2O => H+ + stearate + diglyceride (1-16:0, 2-18:1)  (lipid particle)
   Genes: KQC41069.1 or KQC42058.1 or KQC42546.1 or KQC45605.1
   Note: Reaction included by getModelFromHomology

87. TAG lipase (1-16:0, 2-18:1, 3-18:1), lipid particle, EC 3.1.1.-, 3.1.1.3
   triglyceride (1-16:0, 2-18:1, 3-18:1) + H2O => H+ + oleate + diglyceride (1-16:0, 2-18:1)  (lipid particle)
   Genes: KQC41069.1 or KQC42058.1 or KQC42546.1 or KQC45605.1
   Note: Reaction included by getModelFromHomology

88. TAG lipase (1-16:1, 2-18:1, 3-16:0), lipid particle, EC 3.1.1.-, 3.1.1.3
   triglyceride (1-16:1, 2-18:1, 3-16:0) + H2O => H+ + palmitate + diglyceride (1-16:1, 2-18:1)  (lipid particle)
   Genes: KQC41069.1 or KQC42058.1 or KQC42546.1 or KQC45605.1
   Note: Reaction included by getModelFromHomology

89. TAG lipase (1-16:1, 2-18:1, 3-16:1), lipid particle, EC 3.1.1.-, 3.1.1.3
   triglyceride (1-16:1, 2-18:1, 3-16:1) + H2O => H+ + palmitoleate + diglyceride (1-16:1, 2-18:1)  (lipid particle)
   Genes: KQC41069.1 or KQC42058.1 or KQC42546.1 or KQC45605.1
   Note: Reaction included by getModelFromHomology

90. TAG lipase (1-16:1, 2-18:1, 3-18:0), lipid particle, EC 3.1.1.-, 3.1.1.3
   triglyceride (1-16:1, 2-18:1, 3-18:0) + H2O => H+ + stearate + diglyceride (1-16:1, 2-18:1)  (lipid particle)
   Genes: KQC41069.1 or KQC42058.1 or KQC42546.1 or KQC45605.1
   Note: Reaction included by getModelFromHomology

91. TAG lipase (1-16:1, 2-18:1, 3-18:1), lipid particle, EC 3.1.1.-, 3.1.1.3
   triglyceride (1-16:1, 2-18:1, 3-18:1) + H2O => H+ + oleate + diglyceride (1-16:1, 2-18:1)  (lipid particle)
   Genes: KQC41069.1 or KQC42058.1 or KQC42546.1 or KQC45605.1
   Note: Reaction included by getModelFromHomology

92. TAG lipase (1-18:0, 2-18:1, 3-16:0), lipid particle, EC 3.1.1.-, 3.1.1.3
   triglyceride (1-18:0, 2-18:1, 3-16:0) + H2O => H+ + palmitate + diglyceride (1-18:0, 2-18:1)  (lipid particle)
   Genes: KQC41069.1 or KQC42058.1 or KQC42546.1 or KQC45605.1
   Note: Reaction included by getModelFromHomology

93. TAG lipase (1-18:0, 2-18:1, 3-16:1), lipid particle, EC 3.1.1.-, 3.1.1.3
   triglyceride (1-18:0, 2-18:1, 3-16:1) + H2O => H+ + palmitoleate + diglyceride (1-18:0, 2-18:1)  (lipid particle)
   Genes: KQC41069.1 or KQC42058.1 or KQC42546.1 or KQC45605.1
   Note: Reaction included by getModelFromHomology

94. TAG lipase (1-18:0, 2-18:1, 3-18:0), lipid particle, EC 3.1.1.-, 3.1.1.3
   triglyceride (1-18:0, 2-18:1, 3-18:0) + H2O => H+ + stearate + diglyceride (1-18:0, 2-18:1)  (lipid particle)
   Genes: KQC41069.1 or KQC42058.1 or KQC42546.1 or KQC45605.1
   Note: Reaction included by getModelFromHomology

95. TAG lipase (1-18:0, 2-18:1, 3-18:1), lipid particle, EC 3.1.1.-, 3.1.1.3
   triglyceride (1-18:0, 2-18:1, 3-18:1) + H2O => H+ + oleate + diglyceride (1-18:0, 2-18:1)  (lipid particle)
   Genes: KQC41069.1 or KQC42058.1 or KQC42546.1 or KQC45605.1
   Note: Reaction included by getModelFromHomology

96. TAG lipase (1-18:1, 2-18:1, 3-16:0), lipid particle, EC 3.1.1.-, 3.1.1.3
   triglyceride (1-18:1, 2-18:1, 3-16:0) + H2O => H+ + palmitate + diglyceride (1-18:1, 2-18:1)  (lipid particle)
   Genes: KQC41069.1 or KQC42058.1 or KQC42546.1 or KQC45605.1
   Note: Reaction included by getModelFromHomology

97. TAG lipase (1-18:1, 2-18:1, 3-16:1), lipid particle, EC 3.1.1.-, 3.1.1.3
   triglyceride (1-18:1, 2-18:1, 3-16:1) + H2O => H+ + palmitoleate + diglyceride (1-18:1, 2-18:1)  (lipid particle)
   Genes: KQC41069.1 or KQC42058.1 or KQC42546.1 or KQC45605.1
   Note: Reaction included by getModelFromHomology

98. TAG lipase (1-18:1, 2-18:1, 3-18:0), lipid particle, EC 3.1.1.-, 3.1.1.3
   triglyceride (1-18:1, 2-18:1, 3-18:0) + H2O => H+ + stearate + diglyceride (1-18:1, 2-18:1)  (lipid particle)
   Genes: KQC41069.1 or KQC42058.1 or KQC42546.1 or KQC45605.1
   Note: Reaction included by getModelFromHomology

99. TAG lipase (1-18:1, 2-18:1, 3-18:1), lipid particle, EC 3.1.1.-, 3.1.1.3
   triglyceride (1-18:1, 2-18:1, 3-18:1) + H2O => H+ + oleate + diglyceride (1-18:1, 2-18:1)  (lipid particle)
   Genes: KQC41069.1 or KQC42058.1 or KQC42546.1 or KQC45605.1
   Note: Reaction included by getModelFromHomology

100. PC phospholipase A2 (1-16:0, 2-16:1), lipid particle, EC 3.1.1.3
   H2O + phosphatidylcholine (1-16:0, 2-16:1) => H+ + palmitoleate + 1-acylglycerophosphocholine (16:0)  (lipid particle)
   Genes: KQC41069.1 or KQC42546.1
   Note: Reaction included by getModelFromHomology

101. PC phospholipase A2 (1-16:1, 2-16:1), lipid particle, EC 3.1.1.3
   H2O + phosphatidylcholine (1-16:1, 2-16:1) => H+ + palmitoleate + 1-acylglycerophosphocholine (16:1)  (lipid particle)
   Genes: KQC41069.1 or KQC42546.1
   Note: Reaction included by getModelFromHomology

102. PC phospholipase A2 (1-18:0, 2-16:1), lipid particle, EC 3.1.1.3
   H2O + phosphatidylcholine (1-18:0, 2-16:1) => H+ + palmitoleate + 1-acylglycerophosphocholine (18:0)  (lipid particle)
   Genes: KQC41069.1 or KQC42546.1
   Note: Reaction included by getModelFromHomology

103. PC phospholipase A2 (1-18:1, 2-16:1), lipid particle, EC 3.1.1.3
   H2O + phosphatidylcholine (1-18:1, 2-16:1) => H+ + palmitoleate + 1-acylglycerophosphocholine (18:1)  (lipid particle)
   Genes: KQC41069.1 or KQC42546.1
   Note: Reaction included by getModelFromHomology

104. PC phospholipase A2 (1-16:0, 2-18:1), lipid particle, EC 3.1.1.3
   H2O + phosphatidylcholine (1-16:0, 2-18:1) => H+ + oleate + 1-acylglycerophosphocholine (16:0)  (lipid particle)
   Genes: KQC41069.1 or KQC42546.1
   Note: Reaction included by getModelFromHomology

105. PC phospholipase A2 (1-16:1, 2-18:1), lipid particle, EC 3.1.1.3
   H2O + phosphatidylcholine (1-16:1, 2-18:1) => H+ + oleate + 1-acylglycerophosphocholine (16:1)  (lipid particle)
   Genes: KQC41069.1 or KQC42546.1
   Note: Reaction included by getModelFromHomology

106. PC phospholipase A2 (1-18:0, 2-18:1), lipid particle, EC 3.1.1.3
   H2O + phosphatidylcholine (1-18:0, 2-18:1) => H+ + oleate + 1-acylglycerophosphocholine (18:0)  (lipid particle)
   Genes: KQC41069.1 or KQC42546.1
   Note: Reaction included by getModelFromHomology

107. PC phospholipase A2 (1-18:1, 2-18:1), lipid particle, EC 3.1.1.3
   H2O + phosphatidylcholine (1-18:1, 2-18:1) => H+ + oleate + 1-acylglycerophosphocholine (18:1)  (lipid particle)
   Genes: KQC41069.1 or KQC42546.1
   Note: Reaction included by getModelFromHomology

108. PE phospholipase A2 (1-16:0, 2-16:1), lipid particle, EC 3.1.1.3
   H2O + phosphatidylethanolamine (1-16:0, 2-16:1) => H+ + palmitoleate + 1-acylglycerophosphoethanolamine (16:0)  (lipid particle)
   Genes: KQC41069.1 or KQC42546.1
   Note: Reaction included by getModelFromHomology

109. PE phospholipase A2 (1-16:1, 2-16:1), lipid particle, EC 3.1.1.3
   H2O + phosphatidylethanolamine (1-16:1, 2-16:1) => H+ + palmitoleate + 1-acylglycerophosphoethanolamine (16:1)  (lipid particle)
   Genes: KQC41069.1 or KQC42546.1
   Note: Reaction included by getModelFromHomology

110. PE phospholipase A2 (1-18:0, 2-16:1), lipid particle, EC 3.1.1.3
   H2O + phosphatidylethanolamine (1-18:0, 2-16:1) => H+ + palmitoleate + 1-acylglycerophosphoethanolamine (18:0)  (lipid particle)
   Genes: KQC41069.1 or KQC42546.1
   Note: Reaction included by getModelFromHomology

111. PE phospholipase A2 (1-18:1, 2-16:1), lipid particle, EC 3.1.1.3
   H2O + phosphatidylethanolamine (1-18:1, 2-16:1) => H+ + palmitoleate + 1-acylglycerophosphoethanolamine (18:1)  (lipid particle)
   Genes: KQC41069.1 or KQC42546.1
   Note: Reaction included by getModelFromHomology

112. PE phospholipase A2 (1-16:0, 2-18:1), lipid particle, EC 3.1.1.3
   H2O + phosphatidylethanolamine (1-16:0, 2-18:1) => H+ + oleate + 1-acylglycerophosphoethanolamine (16:0)  (lipid particle)
   Genes: KQC41069.1 or KQC42546.1
   Note: Reaction included by getModelFromHomology

113. PE phospholipase A2 (1-16:1, 2-18:1), lipid particle, EC 3.1.1.3
   H2O + phosphatidylethanolamine (1-16:1, 2-18:1) => H+ + oleate + 1-acylglycerophosphoethanolamine (16:1)  (lipid particle)
   Genes: KQC41069.1 or KQC42546.1
   Note: Reaction included by getModelFromHomology

114. PE phospholipase A2 (1-18:0, 2-18:1), lipid particle, EC 3.1.1.3
   H2O + phosphatidylethanolamine (1-18:0, 2-18:1) => H+ + oleate + 1-acylglycerophosphoethanolamine (18:0)  (lipid particle)
   Genes: KQC41069.1 or KQC42546.1
   Note: Reaction included by getModelFromHomology

115. PE phospholipase A2 (1-18:1, 2-18:1), lipid particle, EC 3.1.1.3
   H2O + phosphatidylethanolamine (1-18:1, 2-18:1) => H+ + oleate + 1-acylglycerophosphoethanolamine (18:1)  (lipid particle)
   Genes: KQC41069.1 or KQC42546.1
   Note: Reaction included by getModelFromHomology

Genes: KQC41335.1, KQC45231.1, KQC41594.1, KQC41780.1, KQC43879.1, KQC42223.1, KQC43825.1, KQC42180.1, KQC41952.1, KQC43889.1, KQC43566.1, KQC43530.1, KQC43501.1, KQC41761.1, KQC43721.1, KQC43388.1, KQC41069.1, KQC42546.1, KQC45008.1, KQC40924.1, KQC42118.1, KQC42147.1, KQC42754.1, KQC42058.1, KQC45218.1, KQC45605.1

Subsystem: Steroid biosynthesis